One subsystem of Model Exported from COBRA Toolbox (Robaina/cgem_galapagos), a genome-scale metabolic model of Prochlorococcus marinus subsp. pastoris str. CCMP1986: 19 reactions and 21 genes.

reaction | equation | compartment | EC | gene rule | PMID
L-arogenate hydro-lyase | L-Arogenate -> H2O + CO2 + L-Phenylalanine | cytoplasm | - | COBRAProtein494 | -
L-Phenylalanine:2-oxoglutarate aminotransferase | 2-Oxoglutarate + L-Phenylalanine <-> L-Glutamate + Phenylpyruvate | cytoplasm | - | COBRAProtein73 and COBRAProtein260 | -
L-arogenate:NAD+ oxidoreductase | NAD+ + L-Arogenate -> NADH + CO2 + H+ + L-Tyrosine | cytoplasm | - | COBRAProtein506 | -
L-arogenate:2-oxoglutarate aminotransferase | Oxaloacetate + L-Arogenate <-> L-Aspartate + Prephenate | cytoplasm | - | - | -
prephenate hydro-lyase | Prephenate -> H2O + CO2 + Phenylpyruvate | cytoplasm | - | COBRAProtein494 | -
Chorismate pyruvatemutase | Chorismate <-> Prephenate | cytoplasm | - | COBRAProtein506 and COBRAProtein560 and COBRAProtein494 and COBRAProtein407 | -
Phosphoenolpyruvate:D-erythrose-4-phosphate C-(1-carboxyvinyl)transferase | H2O + Phosphoenolpyruvate + D-Erythrose 4-phosphate -> Orthophosphate + 2-Dehydro-3-deoxy-D-arabino-heptonate 7-phosphate | cytoplasm | - | COBRAProtein560 and COBRAProtein407 | -
2-Dehydro-3-deoxy-D-arabino-heptonate 7-phosphate phosphate-lyase | 2-Dehydro-3-deoxy-D-arabino-heptonate 7-phosphate <-> Orthophosphate + 3-Dehydroquinate | cytoplasm | - | COBRAProtein564 and COBRAProtein242 and COBRAProtein34 and COBRAProtein151 and COBRAProtein263 | -
3-Dehydroquinate hydro-lyase | 3-Dehydroquinate <-> H2O + 3-Dehydroshikimate | cytoplasm | - | COBRAProtein151 | -
Shikimate:NADP+ 3-oxidoreductase | NADP+ + Shikimate <-> NADPH + H+ + 3-Dehydroshikimate | cytoplasm | - | COBRAProtein564 | -
ATP:shikimate 3-phosphotransferase | ATP + Shikimate <-> ADP + Shikimate 3-phosphate | cytoplasm | - | COBRAProtein564 and COBRAProtein242 and COBRAProtein34 and COBRAProtein151 and COBRAProtein263 | -
Phosphoenolpyruvate:3-phosphoshikimate 5-O-(1-carboxyvinyl)-transferase | Phosphoenolpyruvate + Shikimate 3-phosphate <-> Orthophosphate + 5-O-(1-Carboxyvinyl)-3-phosphoshikimate | cytoplasm | - | COBRAProtein564 and COBRAProtein242 and COBRAProtein34 and COBRAProtein151 and COBRAProtein263 | -
5-O-(1-Carboxyvinyl)-3-phosphoshikimate phosphate-lyase | 5-O-(1-Carboxyvinyl)-3-phosphoshikimate -> Orthophosphate + Chorismate | cytoplasm | - | COBRAProtein89 | -
chorismate pyruvate-lyase | Ammonia + Chorismate -> H2O + Pyruvate + Anthranilate | cytoplasm | - | COBRAProtein345 and COBRAProtein435 and COBRAProtein510 and COBRAProtein100 and COBRAProtein200 and COBRAProtein507 | -
N-(5-Phospho-D-ribosyl)anthranilate:pyrophosphate phosphoribosyl-transferase | Anthranilate + 5-Phospho-alpha-D-ribose 1-diphosphate -> Diphosphate + N-(5-Phospho-D-ribosyl)anthranilate | cytoplasm | - | COBRAProtein345 and COBRAProtein510 | -
N-(5-Phospho-beta-D-ribosyl)anthranilate ketol-isomerase | N-(5-Phospho-D-ribosyl)anthranilate <-> 1-(2-Carboxyphenylamino)-1-deoxy-D-ribulose 5-phosphate | cytoplasm | - | COBRAProtein205 | -
1-(2-Carboxyphenylamino)-1-deoxy-D-ribulose-5-phosphate carboxy-lyase(cyclizing) | 1-(2-Carboxyphenylamino)-1-deoxy-D-ribulose 5-phosphate -> H2O + CO2 + Indoleglycerol phosphate | cytoplasm | - | COBRAProtein435 and COBRAProtein510 and COBRAProtein100 and COBRAProtein200 and COBRAProtein507 | -
(1S,2R)-1-C-(indol-3-yl)glycerol 3-phosphate D-glyceraldehyde-3-phosphate-lyase | Indoleglycerol phosphate <-> D-Glyceraldehyde 3-phosphate + Indole | cytoplasm | - | COBRAProtein59 and COBRAProtein221 | -
L-serine hydro-lyase | L-Serine + Indole -> H2O + L-Tryptophan | cytoplasm | - | COBRAProtein59 and COBRAProtein221 | -

Genes: COBRAProtein59, COBRAProtein221, COBRAProtein494, COBRAProtein73, COBRAProtein260, COBRAProtein506, COBRAProtein345, COBRAProtein435, COBRAProtein510, COBRAProtein100, COBRAProtein200, COBRAProtein507, COBRAProtein89, COBRAProtein560, COBRAProtein407, COBRAProtein564, COBRAProtein242, COBRAProtein34, COBRAProtein151, COBRAProtein263, COBRAProtein205

Subsystem: Phenylalanine, tyrosine and tryptophan biosynthesis